Glycerophospholipid metabolism in an organism or community that the file does not name
Subsystem of model (cdalldorf/coralme), a genome-scale metabolic model of an organism or community that the file does not name. It holds 129 reactions and 23 genes.
The model file names no subsystems; reactions are grouped by the subsystem or pathway that their identifiers have in BiGG, VMH, KEGG or MetaCyc, so a group may be only a fragment of its pathway.

1. Acyl-(acyl carrier protein):phosphate acyltransferase (C12:0), EC 2.3.1.15
   Dodecanoyl-ACP (n-C12:0ACP) + H+ + Phosphate → Acyl carrier protein + Dodecanoly-phosphate (n-C12:0)  (cytosol)
   Genes: G_PA14_25670 and G_PA14_25640

2. Acyl-phosphate:glycerol-3-phosphate acyltransferase (C12:0), EC 2.3.1.15
   Dodecanoly-phosphate (n-C12:0) + Glycerol 3-phosphate → 1-dodecanoyl-sn-glycerol 3-phosphate + H+ + Phosphate  (cytosol)
   Genes: G_PA14_07580

3. 1-tetradecanoyl-sn-glycerol 3-phosphate O-acyltransferase (n-C12:0), EC 2.3.1.51
   1-dodecanoyl-sn-glycerol 3-phosphate + Dodecanoyl-ACP (n-C12:0ACP) → Acyl carrier protein + 1,2-didodecanoyl-sn-glycerol 3-phosphate  (cytosol)
   Genes: G_PA14_00060 or G_PA14_56570

4. CDP-diacylglycerol synthetase (n-C12:0), EC 2.7.7.41
   CTP + H+ + 1,2-didodecanoyl-sn-glycerol 3-phosphate → CDP-1,2-didodecanoylglycerol + Diphosphate  (cytosol)
   Genes: G_PA14_17120

5. Phosphatidylglycerol synthase (n-C12:0), EC 2.7.8.5
   CDP-1,2-didodecanoylglycerol + Glycerol 3-phosphate → CMP + H+ + Phosphatidylglycerophosphate (didodecanoyl, n-C12:0)  (cytosol)
   Genes: G_PA14_30670

6. Phosphatidylglycerol phosphate phosphatase (n-C14:0), EC 3.1.3.27
   H2O + Phosphatidylglycerophosphate (didodecanoyl, n-C12:0) → Phosphatidylglycerol (didodecanoyl, n-C12:0) + Phosphate  (cytosol)
   Genes: G_PA14_11470

7. Phosphatidylserine syntase (n-C12:0), EC 2.7.8.8
   CDP-1,2-didodecanoylglycerol + L-Serine → CMP + H+ + Phosphatidylserine (didodecanoyl, n-C12:0)  (cytosol)
   Genes: G_PA14_62120

8. Phosphatidylserine decarboxylase (n-C12:0), EC 4.1.1.65
   H+ + Phosphatidylserine (didodecanoyl, n-C12:0) → CO2 + Phosphatidylethanolamine (didodecanoyl, n-C12:0)  (cytosol)
   Genes: G_PA14_65500

9. Acylphosphatase (C12:0), EC 3.6.1.7
   Dodecanoly-phosphate (n-C12:0) + H2O → Dodecanoate (n-C12:0) + 2 H+ + Phosphate  (cytosol)
   Genes: G_PA14_51920

10. Acyl-(acyl carrier protein):phosphate acyltransferase (C14:0), EC 2.3.1.15
   H+ + Myristoyl-ACP (n-C14:0ACP) + Phosphate → Acyl carrier protein + Tetradecanoyl-phosphate (n-C14:0)  (cytosol)
   Genes: G_PA14_25670 and G_PA14_25640

11. Acyl-phosphate:glycerol-3-phosphate acyltransferase (C14:0), EC 2.3.1.15
   Glycerol 3-phosphate + Tetradecanoyl-phosphate (n-C14:0) → 1-tetradecanoyl-sn-glycerol 3-phosphate + H+ + Phosphate  (cytosol)
   Genes: G_PA14_07580

12. 1-tetradecanoyl-sn-glycerol 3-phosphate O-acyltransferase (n-C14:0), EC 2.3.1.51
   1-tetradecanoyl-sn-glycerol 3-phosphate + Myristoyl-ACP (n-C14:0ACP) → Acyl carrier protein + 1,2-ditetradecanoyl-sn-glycerol 3-phosphate  (cytosol)
   Genes: G_PA14_00060 or G_PA14_56570

13. CDP-diacylglycerol synthetase (n-C14:0), EC 2.7.7.41
   CTP + H+ + 1,2-ditetradecanoyl-sn-glycerol 3-phosphate → CDP-1,2-ditetradecanoylglycerol + Diphosphate  (cytosol)
   Genes: G_PA14_17120

14. Phosphatidylglycerol synthase (n-C14:0), EC 2.7.8.5
   CDP-1,2-ditetradecanoylglycerol + Glycerol 3-phosphate → CMP + H+ + Phosphatidylglycerophosphate (ditetradecanoyl, n-C14:0)  (cytosol)
   Genes: G_PA14_30670

15. Phosphatidylserine syntase (n-C14:0), EC 2.7.8.8
   CDP-1,2-ditetradecanoylglycerol + L-Serine → CMP + H+ + Phosphatidylserine (ditetradecanoyl, n-C14:0)  (cytosol)
   Genes: G_PA14_62120

16. Phosphatidylserine decarboxylase (n-C14:0), EC 4.1.1.65
   H+ + Phosphatidylserine (ditetradecanoyl, n-C14:0) → CO2 + Phosphatidylethanolamine (ditetradecanoyl, n-C14:0)  (cytosol)
   Genes: G_PA14_65500

17. Acylphosphatase (C14:0), EC 3.6.1.7
   H2O + Tetradecanoyl-phosphate (n-C14:0) → 2 H+ + Phosphate + Tetradecanoate (n-C14:0)  (cytosol)
   Genes: G_PA14_51920

18. Acyl-(acyl carrier protein):phosphate acyltransferase (C14:1), EC 2.3.1.15
   H+ + Phosphate + Cis-tetradec-7-enoyl-[acyl-carrier protein] (n-C14:1) → Acyl carrier protein + Tetradecanoyl-phosphate (n-C14:1)  (cytosol)
   Genes: G_PA14_25670 and G_PA14_25640

19. Acyl-phosphate:glycerol-3-phosphate acyltransferase (C14:1), EC 2.3.1.15
   Glycerol 3-phosphate + Tetradecanoyl-phosphate (n-C14:1) → 1-tetradec-7-enoyl-sn-glycerol 3-phosphate + H+ + Phosphate  (cytosol)
   Genes: G_PA14_07580

20. 1-tetradec-7-enoyl-sn-glycerol 3-phosphate O-acyltransferase (n-C14:1), EC 2.3.1.51
   1-tetradec-7-enoyl-sn-glycerol 3-phosphate + Cis-tetradec-7-enoyl-[acyl-carrier protein] (n-C14:1) → Acyl carrier protein + 1,2-ditetradec-7-enoyl-sn-glycerol 3-phosphate  (cytosol)
   Genes: G_PA14_00060 or G_PA14_56570

21. CDP-diacylglycerol synthetase (n-C14:1), EC 2.7.7.41
   CTP + H+ + 1,2-ditetradec-7-enoyl-sn-glycerol 3-phosphate → CDP-1,2-ditetradec-7-enoylglycerol + Diphosphate  (cytosol)
   Genes: G_PA14_17120

22. Phosphatidylglycerol synthase (n-C14:1), EC 2.7.8.5
   CDP-1,2-ditetradec-7-enoylglycerol + Glycerol 3-phosphate → CMP + H+ + Phosphatidylglycerophosphate (ditetradec-7-enoyl, n-C14:1)  (cytosol)
   Genes: G_PA14_30670

23. Phosphatidylserine syntase (n-C14:1), EC 2.7.8.8
   CDP-1,2-ditetradec-7-enoylglycerol + L-Serine → CMP + H+ + Phosphatidylserine (ditetradec-7-enoyl, n-C14:1)  (cytosol)
   Genes: G_PA14_62120

24. Phosphatidylserine decarboxylase (n-C14:1), EC 4.1.1.65
   H+ + Phosphatidylserine (ditetradec-7-enoyl, n-C14:1) → CO2 + Phosphatidylethanolamine (ditetradec-7-enoyl, n-C14:1)  (cytosol)
   Genes: G_PA14_65500

25. Acylphosphatase (C14:1), EC 3.6.1.7
   H2O + Tetradecanoyl-phosphate (n-C14:1) → 2 H+ + Phosphate + Tetradecenoate (n-C14:1)  (cytosol)
   Genes: G_PA14_51920

26. Acyl-(acyl carrier protein):phosphate acyltransferase (C16:0), EC 2.3.1.15
   H+ + Palmitoyl-ACP (n-C16:0ACP) + Phosphate → Acyl carrier protein + Hexadecanoyl-phosphate (n-C16:0)  (cytosol)
   Genes: G_PA14_25670 and G_PA14_25640

27. Acyl-phosphate:glycerol-3-phosphate acyltransferase (C16:0), EC 2.3.1.15
   Glycerol 3-phosphate + Hexadecanoyl-phosphate (n-C16:0) → 1-hexadecanoyl-sn-glycerol 3-phosphate + H+ + Phosphate  (cytosol)
   Genes: G_PA14_07580

28. 1-hexadecanoyl-sn-glycerol 3-phosphate O-acyltransferase (n-C16:0), EC 2.3.1.51
   1-hexadecanoyl-sn-glycerol 3-phosphate + Palmitoyl-ACP (n-C16:0ACP) → Acyl carrier protein + 1,2-dihexadecanoyl-sn-glycerol 3-phosphate  (cytosol)
   Genes: G_PA14_00060 or G_PA14_56570

29. CDP-diacylglycerol synthetase (n-C16:0), EC 2.7.7.41
   CTP + H+ + 1,2-dihexadecanoyl-sn-glycerol 3-phosphate → CDP-1,2-dihexadecanoylglycerol + Diphosphate  (cytosol)
   Genes: G_PA14_17120

30. Phosphatidylglycerol synthase (n-C16:0), EC 2.7.8.5
   CDP-1,2-dihexadecanoylglycerol + Glycerol 3-phosphate → CMP + H+ + Phosphatidylglycerophosphate (dihexadecanoyl, n-C16:0)  (cytosol)
   Genes: G_PA14_30670

31. Phosphatidylglycerol phosphate phosphatase (n-C16:0), EC 3.1.3.27
   H2O + Phosphatidylglycerophosphate (dihexadecanoyl, n-C16:0) → Phosphatidylglycerol (dihexadecanoyl, n-C16:0) + Phosphate  (cytosol)
   Genes: G_PA14_11470

32. Phosphatidylserine syntase (n-C16:0), EC 2.7.8.8
   CDP-1,2-dihexadecanoylglycerol + L-Serine → CMP + H+ + Phosphatidylserine (dihexadecanoyl, n-C16:0)  (cytosol)
   Genes: G_PA14_62120

33. Phosphatidylserine decarboxylase (n-C16:0), EC 4.1.1.65
   H+ + Phosphatidylserine (dihexadecanoyl, n-C16:0) → CO2 + Phosphatidylethanolamine (dihexadecanoyl, n-C16:0)  (cytosol)
   Genes: G_PA14_65500

34. Acylphosphatase (C16:0), EC 3.6.1.7
   H2O + Hexadecanoyl-phosphate (n-C16:0) → 2 H+ + Hexadecanoate (n-C16:0) + Phosphate  (cytosol)
   Genes: G_PA14_51920

35. Acyl-(acyl carrier protein):phosphate acyltransferase (C16:1), EC 2.3.1.15
   H+ + Cis-hexadec-9-enoyl-[acyl-carrier protein] (n-C16:1) + Phosphate → Acyl carrier protein + Hexadecanoyl-phosphate (n-C16:1)  (cytosol)
   Genes: G_PA14_25670 and G_PA14_25640

36. Acyl-phosphate:glycerol-3-phosphate acyltransferase (C16:1), EC 2.3.1.15
   Glycerol 3-phosphate + Hexadecanoyl-phosphate (n-C16:1) → 1-hexadec-9-enoyl-sn-glycerol 3-phosphate + H+ + Phosphate  (cytosol)
   Genes: G_PA14_07580

37. 1-hexadec-7-enoyl-sn-glycerol 3-phosphate O-acyltransferase (n-C16:1), EC 2.3.1.51
   1-hexadec-9-enoyl-sn-glycerol 3-phosphate + Cis-hexadec-9-enoyl-[acyl-carrier protein] (n-C16:1) → Acyl carrier protein + 1,2-dihexadec-9-enoyl-sn-glycerol 3-phosphate  (cytosol)
   Genes: G_PA14_00060 or G_PA14_56570

38. CDP-diacylglycerol synthetase (n-C16:1), EC 2.7.7.41
   CTP + H+ + 1,2-dihexadec-9-enoyl-sn-glycerol 3-phosphate → CDP-1,2-dihexadec-9-enoylglycerol + Diphosphate  (cytosol)
   Genes: G_PA14_17120

39. Phosphatidylglycerol synthase (n-C16:1), EC 2.7.8.5
   CDP-1,2-dihexadec-9-enoylglycerol + Glycerol 3-phosphate → CMP + H+ + Phosphatidylglycerophosphate (dihexadec-9-enoyl, n-C16:1)  (cytosol)
   Genes: G_PA14_30670

40. Phosphatidylglycerol phosphate phosphatase (n-C16:1), EC 3.1.3.27
   H2O + Phosphatidylglycerophosphate (dihexadec-9-enoyl, n-C16:1) → Phosphatidylglycerol (dihexadec-9-enoyl, n-C16:1) + Phosphate  (cytosol)
   Genes: G_PA14_11470

41. Phosphatidylserine syntase (n-C16:1), EC 2.7.8.8
   CDP-1,2-dihexadec-9-enoylglycerol + L-Serine → CMP + H+ + Phosphatidylserine (dihexadec-9-enoyl, n-C16:1)  (cytosol)
   Genes: G_PA14_62120

42. Phosphatidylserine decarboxylase (n-C16:1), EC 4.1.1.65
   H+ + Phosphatidylserine (dihexadec-9-enoyl, n-C16:1) → CO2 + Phosphatidylethanolamine (dihexadec-9enoyl, n-C16:1)  (cytosol)
   Genes: G_PA14_65500

43. Phosphatidate phosphatase (n-C16:1)
   H2O + 1,2-dihexadec-9-enoyl-sn-glycerol 3-phosphate → 1,2-Diacyl-sn-glycerol (dihexadec-9-enoyl, n-C16:1) + Phosphate  (cytosol)

44. Diacylglycerol kinase (n-C16:1), EC 2.7.1.107
   1,2-Diacyl-sn-glycerol (dihexadec-9-enoyl, n-C16:1) + ATP → ADP + H+ + 1,2-dihexadec-9-enoyl-sn-glycerol 3-phosphate  (cytosol)
   Genes: G_PA14_17675

45. Acylphosphatase (C16:1), EC 3.6.1.7
   H2O + Hexadecanoyl-phosphate (n-C16:1) → 2 H+ + Hexadecenoate (n-C16:1) + Phosphate  (cytosol)
   Genes: G_PA14_51920

46. Acyl-(acyl carrier protein):phosphate acyltransferase (C18:0), EC 2.3.1.15
   H+ + Octadecanoyl-ACP (n-C18:0ACP) + Phosphate → Acyl carrier protein + Octadecanoyl-phosphate (n-C18:0)  (cytosol)
   Genes: G_PA14_25670 and G_PA14_25640

47. Acyl-phosphate:glycerol-3-phosphate acyltransferase (C18:0), EC 2.3.1.15
   Glycerol 3-phosphate + Octadecanoyl-phosphate (n-C18:0) → 1-octadecanoyl-sn-glycerol 3-phosphate + H+ + Phosphate  (cytosol)
   Genes: G_PA14_07580

48. 1-octadecanoyl-sn-glycerol 3-phosphate O-acyltransferase (n-C18:0), EC 2.3.1.51
   1-octadecanoyl-sn-glycerol 3-phosphate + Octadecanoyl-ACP (n-C18:0ACP) → Acyl carrier protein + 1,2-dioctadecanoyl-sn-glycerol 3-phosphate  (cytosol)
   Genes: G_PA14_00060 or G_PA14_56570

49. CDP-diacylglycerol synthetase (n-C18:0), EC 2.7.7.41
   CTP + H+ + 1,2-dioctadecanoyl-sn-glycerol 3-phosphate → CDP-1,2-dioctadecanoylglycerol + Diphosphate  (cytosol)
   Genes: G_PA14_17120

50. Phosphatidylglycerol synthase (n-C18:0), EC 2.7.8.5
   CDP-1,2-dioctadecanoylglycerol + Glycerol 3-phosphate → CMP + H+ + Phosphatidylglycerophosphate (dioctadecanoyl, n-C18:0)  (cytosol)
   Genes: G_PA14_30670

51. Phosphatidylglycerol phosphate phosphatase (n-C18:0), EC 3.1.3.27
   H2O + Phosphatidylglycerophosphate (dioctadecanoyl, n-C18:0) → Phosphatidylglycerol (dioctadecanoyl, n-C18:0) + Phosphate  (cytosol)
   Genes: G_PA14_11470

52. Phosphatidylserine syntase (n-C18:0), EC 2.7.8.8
   CDP-1,2-dioctadecanoylglycerol + L-Serine → CMP + H+ + Phosphatidylserine (dioctadecanoyl, n-C18:0)  (cytosol)
   Genes: G_PA14_62120

53. Phosphatidylserine decarboxylase (n-C18:0), EC 4.1.1.65
   H+ + Phosphatidylserine (dioctadecanoyl, n-C18:0) → CO2 + Phosphatidylethanolamine (dioctadecanoyl, n-C18:0)  (cytosol)
   Genes: G_PA14_65500

54. Acylphosphatase (C18:0), EC 3.6.1.7
   H2O + Octadecanoyl-phosphate (n-C18:0) → 2 H+ + Octadecanoate (n-C18:0) + Phosphate  (cytosol)
   Genes: G_PA14_51920

55. Acyl-(acyl carrier protein):phosphate acyltransferase (C18:1), EC 2.3.1.15
   H+ + Cis-octadec-11-enoyl-[acyl-carrier protein] (n-C18:1) + Phosphate → Acyl carrier protein + Octadecanoyl-phosphate (n-C18:1)  (cytosol)
   Genes: G_PA14_25670 and G_PA14_25640

56. Acyl-phosphate:glycerol-3-phosphate acyltransferase (C18:1), EC 2.3.1.15
   Glycerol 3-phosphate + Octadecanoyl-phosphate (n-C18:1) → 1-octadec-11-enoyl-sn-glycerol 3-phosphate + H+ + Phosphate  (cytosol)
   Genes: G_PA14_07580

57. 1-octadec-7-enoyl-sn-glycerol 3-phosphate O-acyltransferase (n-C18:1), EC 2.3.1.51
   1-octadec-11-enoyl-sn-glycerol 3-phosphate + Cis-octadec-11-enoyl-[acyl-carrier protein] (n-C18:1) → Acyl carrier protein + 1,2-dioctadec-11-enoyl-sn-glycerol 3-phosphate  (cytosol)
   Genes: G_PA14_00060 or G_PA14_56570

58. CDP-diacylglycerol synthetase (n-C18:1), EC 2.7.7.41
   CTP + H+ + 1,2-dioctadec-11-enoyl-sn-glycerol 3-phosphate → CDP-1,2-dioctadec-11-enoylglycerol + Diphosphate  (cytosol)
   Genes: G_PA14_17120

59. Phosphatidylglycerol synthase (n-C18:1), EC 2.7.8.5
   CDP-1,2-dioctadec-11-enoylglycerol + Glycerol 3-phosphate → CMP + H+ + Phosphatidylglycerophosphate (dioctadec-11-enoyl, n-C18:1)  (cytosol)
   Genes: G_PA14_30670

60. Phosphatidylglycerol phosphate phosphatase (n-C18:1), EC 3.1.3.27
   H2O + Phosphatidylglycerophosphate (dioctadec-11-enoyl, n-C18:1) → Phosphatidylglycerol (dioctadec-11-enoyl, n-C18:1) + Phosphate  (cytosol)
   Genes: G_PA14_11470

61. Phosphatidylserine syntase (n-C18:1), EC 2.7.8.8
   CDP-1,2-dioctadec-11-enoylglycerol + L-Serine → CMP + H+ + Phosphatidylserine (dioctadec-11-enoyl, n-C18:1)  (cytosol)
   Genes: G_PA14_62120

62. Phosphatidylserine decarboxylase (n-C18:1), EC 4.1.1.65
   H+ + Phosphatidylserine (dioctadec-11-enoyl, n-C18:1) → CO2 + Phosphatidylethanolamine (dioctadec-11-enoyl, n-C18:1)  (cytosol)
   Genes: G_PA14_65500

63. Phosphatidate phosphatase (n-C18:1)
   H2O + 1,2-dioctadec-11-enoyl-sn-glycerol 3-phosphate → 1,2-Diacyl-sn-glycerol (dioctadec-11-enoyl, n-C18:1) + Phosphate  (cytosol)

64. Diacylglycerol kinase (n-C18:1), EC 2.7.1.107
   1,2-Diacyl-sn-glycerol (dioctadec-11-enoyl, n-C18:1) + ATP → ADP + H+ + 1,2-dioctadec-11-enoyl-sn-glycerol 3-phosphate  (cytosol)
   Genes: G_PA14_17675

65. Acylphosphatase (C18:1), EC 3.6.1.7
   H2O + Octadecanoyl-phosphate (n-C18:1) → 2 H+ + Octadecenoate (n-C18:1) + Phosphate  (cytosol)
   Genes: G_PA14_51920

66. Diacylglycerol kinase (n-C12:0), EC 2.7.1.107
   1,2-Diacyl-sn-glycerol (didodecanoyl, n-C12:0) + ATP → ADP + H+ + 1,2-didodecanoyl-sn-glycerol 3-phosphate  (cytosol)
   Genes: G_PA14_17675

67. Diacylglycerol kinase (n-C14:0), EC 2.7.1.107
   1,2-Diacyl-sn-glycerol (ditetradecanoyl, n-C14:0) + ATP → ADP + H+ + 1,2-ditetradecanoyl-sn-glycerol 3-phosphate  (cytosol)
   Genes: G_PA14_17675

68. Diacylglycerol kinase (n-C14:1), EC 2.7.1.107
   1,2-Diacyl-sn-glycerol (ditetradec-7-enoyl, n-C14:1) + ATP → ADP + H+ + 1,2-ditetradec-7-enoyl-sn-glycerol 3-phosphate  (cytosol)
   Genes: G_PA14_17675

69. Diacylglycerol kinase (n-C16:0), EC 2.7.1.107
   1,2-Diacyl-sn-glycerol (dihexadecanoyl, n-C16:0) + ATP → ADP + H+ + 1,2-dihexadecanoyl-sn-glycerol 3-phosphate  (cytosol)
   Genes: G_PA14_17675

70. Diacylglycerol kinase (n-C18:0), EC 2.7.1.107
   1,2-Diacyl-sn-glycerol (dioctadecanoyl, n-C18:0) + ATP → ADP + H+ + 1,2-dioctadecanoyl-sn-glycerol 3-phosphate  (cytosol)
   Genes: G_PA14_17675

71. Glycerophosphodiester phosphodiesterase (Glycerophosphocholine), EC 3.1.4.2, 3.1.4.46
   Sn-Glycero-3-phosphocholine + H2O → Choline + Glycerol 3-phosphate + H+  (cytosol)
   Genes: G_PA14_25400 or G_PA14_34250 or G_PA14_63330

72. Glycerol-3-phosphate acyltransferase (C12:0), EC 2.3.1.15
   Dodecanoyl-ACP (n-C12:0ACP) + Glycerol 3-phosphate → 1-dodecanoyl-sn-glycerol 3-phosphate + Acyl carrier protein  (cytosol)
   Genes: G_PA14_16860

73. Glycerol-3-phosphate acyltransferase (C14:0), EC 2.3.1.15
   Glycerol 3-phosphate + Myristoyl-ACP (n-C14:0ACP) → 1-tetradecanoyl-sn-glycerol 3-phosphate + Acyl carrier protein  (cytosol)
   Genes: G_PA14_16860

74. Glycerol-3-phosphate acyltransferase (C14:1), EC 2.3.1.15
   Glycerol 3-phosphate + Cis-tetradec-7-enoyl-[acyl-carrier protein] (n-C14:1) → 1-tetradec-7-enoyl-sn-glycerol 3-phosphate + Acyl carrier protein  (cytosol)
   Genes: G_PA14_16860

75. Glycerol-3-phosphate acyltransferase (C16:0), EC 2.3.1.15
   Glycerol 3-phosphate + Palmitoyl-ACP (n-C16:0ACP) → 1-hexadecanoyl-sn-glycerol 3-phosphate + Acyl carrier protein  (cytosol)
   Genes: G_PA14_16860

76. Glycerol-3-phosphate acyltransferase (C16:1), EC 2.3.1.15
   Glycerol 3-phosphate + Cis-hexadec-9-enoyl-[acyl-carrier protein] (n-C16:1) → 1-hexadec-9-enoyl-sn-glycerol 3-phosphate + Acyl carrier protein  (cytosol)
   Genes: G_PA14_16860

77. Glycerol-3-phosphate acyltransferase (C18:0), EC 2.3.1.15
   Glycerol 3-phosphate + Octadecanoyl-ACP (n-C18:0ACP) → 1-octadecanoyl-sn-glycerol 3-phosphate + Acyl carrier protein  (cytosol)
   Genes: G_PA14_16860

78. Glycerol-3-phosphate acyltransferase (C18:1), EC 2.3.1.15
   Glycerol 3-phosphate + Cis-octadec-11-enoyl-[acyl-carrier protein] (n-C18:1) → 1-octadec-11-enoyl-sn-glycerol 3-phosphate + Acyl carrier protein  (cytosol)
   Genes: G_PA14_16860

79. Glycerophosphodiester phosphodiesterase (Glycerophosphocholine), EC 3.1.4.2, 3.1.4.46
   Sn-Glycero-3-phosphocholine + H2O → Choline + Glycerol 3-phosphate + H+  (periplasm)
   Genes: G_PA14_04550

80. Glycerophosphodiester phosphodiesterase (Glycerophosphoserine), EC 3.1.4.46
   Glycerophosphoserine + H2O → Glycerol 3-phosphate + H+ + L-Serine  (cytosol)
   Genes: G_PA14_25400 or G_PA14_34250 or G_PA14_63330

81. Glycerophosphodiester phosphodiesterase (Glycerophosphoserine), EC 3.1.4.46
   Glycerophosphoserine + H2O → Glycerol 3-phosphate + H+ + L-Serine  (periplasm)
   Genes: G_PA14_04550

82. Glycerophosphodiester phosphodiesterase (Glycerophosphoglycerol), EC 3.1.4.46
   Glycerophosphoglycerol + H2O → Glycerol 3-phosphate + Glycerol + H+  (cytosol)
   Genes: G_PA14_25400 or G_PA14_34250 or G_PA14_63330

83. Glycerophosphodiester phosphodiesterase (Glycerophosphoinositol), EC 3.1.4.44, 3.1.4.46
   Sn-Glycero-3-phospho-1-inositol + H2O → Glycerol 3-phosphate + H+ + Myo-Inositol  (cytosol)
   Genes: G_PA14_25400 or G_PA14_34250 or G_PA14_63330

84. Glycerophosphodiester phosphodiesterase (Glycerophosphoinositol), EC 3.1.4.44, 3.1.4.46
   Sn-Glycero-3-phospho-1-inositol + H2O → Glycerol 3-phosphate + H+ + Myo-Inositol  (periplasm)
   Genes: G_PA14_04550

85. Lysophospholipase L1 (2-acylglycerophosphotidate, n-C12:0) (periplasm), EC 3.1.1.5, 3.1.2.-
   1-dodecanoyl-sn-glycerol 3-phosphate + H2O → Dodecanoate (n-C12:0) + Glycerol 3-phosphate + H+  (periplasm)
   Genes: G_PA14_27160

86. Lysophospholipase L1 (2-acylglycerophosphotidate, n-C14:0) (periplasm), EC 3.1.1.5, 3.1.2.-
   1-tetradecanoyl-sn-glycerol 3-phosphate + H2O → Glycerol 3-phosphate + H+ + Tetradecanoate (n-C14:0)  (periplasm)
   Genes: G_PA14_27160

87. Lysophospholipase L1 (2-acylglycerophosphotidate, n-C14:1) (periplasm), EC 3.1.1.5, 3.1.2.-
   1-tetradec-7-enoyl-sn-glycerol 3-phosphate + H2O → Glycerol 3-phosphate + H+ + Tetradecenoate (n-C14:1)  (periplasm)
   Genes: G_PA14_27160

88. Lysophospholipase L1 (2-acylglycerophosphotidate, n-C16:0) (periplasm), EC 3.1.1.5, 3.1.2.-
   1-hexadecanoyl-sn-glycerol 3-phosphate + H2O → Glycerol 3-phosphate + H+ + Hexadecanoate (n-C16:0)  (periplasm)
   Genes: G_PA14_27160

89. Lysophospholipase L1 (2-acylglycerophosphotidate, n-C16:1) (periplasm), EC 3.1.1.5, 3.1.2.-
   1-hexadec-9-enoyl-sn-glycerol 3-phosphate + H2O → Glycerol 3-phosphate + H+ + Hexadecenoate (n-C16:1)  (periplasm)
   Genes: G_PA14_27160

90. Lysophospholipase L1 (2-acylglycerophosphotidate, n-C18:0) (periplasm), EC 3.1.1.5, 3.1.2.-
   1-octadecanoyl-sn-glycerol 3-phosphate + H2O → Glycerol 3-phosphate + H+ + Octadecanoate (n-C18:0)  (periplasm)
   Genes: G_PA14_27160

91. Lysophospholipase L1 (2-acylglycerophosphotidate, n-C18:1) (periplasm), EC 3.1.1.5, 3.1.2.-
   1-octadec-11-enoyl-sn-glycerol 3-phosphate + H2O → Glycerol 3-phosphate + H+ + Octadecenoate (n-C18:1)  (periplasm)
   Genes: G_PA14_27160

92. Lysophospholipase L1 (2-acylglycerophosphoglycerol, n-C12:0) (periplasm), EC 3.1.1.5, 3.1.2.-
   1-Acyl-sn-glycero-3-phosphoglycerol (n-C12:0) + H2O → Dodecanoate (n-C12:0) + Glycerophosphoglycerol + H+  (periplasm)
   Genes: G_PA14_27160

93. Glycerophosphodiester phosphodiesterase (Glycerophosphoglycerol), EC 3.1.4.46
   Glycerophosphoglycerol + H2O → Glycerol 3-phosphate + Glycerol + H+  (periplasm)
   Genes: G_PA14_04550

94. Cardiolipin synthase (periplasmic, n-C12:0), EC 2.7.8.-
   2 Phosphatidylglycerol (didodecanoyl, n-C12:0) ⇌ Cardiolipin (tetradodecanoyl, n-C12:0) + Glycerol  (periplasm)
   Genes: G_PA14_71220 or G_PA14_36690 or G_PA14_70110

95. Cardiolipin hydrolase (periplasm, n-C12:0)
   Cardiolipin (tetradodecanoyl, n-C12:0) + H2O → H+ + 1,2-didodecanoyl-sn-glycerol 3-phosphate + Phosphatidylglycerol (didodecanoyl, n-C12:0)  (periplasm)

96. Cardiolipin synthase (periplasmic, n-C14:0), EC 2.7.8.-
   2 Phosphatidylglycerol (ditetradecanoyl, n-C14:0) ⇌ Cardiolipin (tetratetradecanoyl, n-C14:0) + Glycerol  (periplasm)
   Genes: G_PA14_71220 or G_PA14_36690 or G_PA14_70110

97. Cardiolipin hydrolase (periplasm, n-C14:0)
   Cardiolipin (tetratetradecanoyl, n-C14:0) + H2O → H+ + 1,2-ditetradecanoyl-sn-glycerol 3-phosphate + Phosphatidylglycerol (ditetradecanoyl, n-C14:0)  (periplasm)

98. Cardiolipin synthase (periplasmic, n-C14:1), EC 2.7.8.-
   2 Phosphatidylglycerol (ditetradec-7-enoyl, n-C14:1) ⇌ Cardiolipin (tetratetradec-7-enoyl, n-C14:1) + Glycerol  (periplasm)
   Genes: G_PA14_71220 or G_PA14_36690 or G_PA14_70110

99. Cardiolipin hydrolase (periplasm, n-C14:1)
   Cardiolipin (tetratetradec-7-enoyl, n-C14:1) + H2O → H+ + 1,2-ditetradec-7-enoyl-sn-glycerol 3-phosphate + Phosphatidylglycerol (ditetradec-7-enoyl, n-C14:1)  (periplasm)

100. Cardiolipin synthase (periplasmic, n-C16:0), EC 2.7.8.-
   2 Phosphatidylglycerol (dihexadecanoyl, n-C16:0) ⇌ Cardiolipin (tetrahexadecanoyl, n-C16:0) + Glycerol  (periplasm)
   Genes: G_PA14_71220 or G_PA14_36690 or G_PA14_70110

101. Cardiolipin hydrolase (periplasm, n-C16:0)
   Cardiolipin (tetrahexadecanoyl, n-C16:0) + H2O → H+ + 1,2-dihexadecanoyl-sn-glycerol 3-phosphate + Phosphatidylglycerol (dihexadecanoyl, n-C16:0)  (periplasm)

102. Phospholipase A2 (phosphatidylglycerol, n-C16:0) (periplasm)
   H2O + Phosphatidylglycerol (dihexadecanoyl, n-C16:0) → 1-Acyl-sn-glycero-3-phosphoglycerol (n-C16:0) + H+ + Hexadecanoate (n-C16:0)  (periplasm)

103. Lysophospholipase L1 (2-acylglycerophosphoglycerol, n-C16:0) (periplasm), EC 3.1.1.5, 3.1.2.-
   1-Acyl-sn-glycero-3-phosphoglycerol (n-C16:0) + H2O → Glycerophosphoglycerol + H+ + Hexadecanoate (n-C16:0)  (periplasm)
   Genes: G_PA14_27160

104. Cardiolipin synthase (periplasmic, n-C16:1), EC 2.7.8.-
   2 Phosphatidylglycerol (dihexadec-9-enoyl, n-C16:1) ⇌ Cardiolipin (tetrahexadec-9-enoyl, n-C16:1) + Glycerol  (periplasm)
   Genes: G_PA14_71220 or G_PA14_36690 or G_PA14_70110

105. Cardiolipin hydrolase (periplasm, n-C16:1)
   Cardiolipin (tetrahexadec-9-enoyl, n-C16:1) + H2O → H+ + 1,2-dihexadec-9-enoyl-sn-glycerol 3-phosphate + Phosphatidylglycerol (dihexadec-9-enoyl, n-C16:1)  (periplasm)

106. Cardiolipin synthase (periplasmic, n-C18:0), EC 2.7.8.-
   2 Phosphatidylglycerol (dioctadecanoyl, n-C18:0) ⇌ Cardiolipin (tetraoctadecanoyl, n-C18:0) + Glycerol  (periplasm)
   Genes: G_PA14_71220 or G_PA14_36690 or G_PA14_70110

107. Cardiolipin hydrolase (periplasm, n-C18:0)
   Cardiolipin (tetraoctadecanoyl, n-C18:0) + H2O → H+ + 1,2-dioctadecanoyl-sn-glycerol 3-phosphate + Phosphatidylglycerol (dioctadecanoyl, n-C18:0)  (periplasm)

108. Cardiolipin synthase (periplasmic, n-C18:1), EC 2.7.8.-
   2 Phosphatidylglycerol (dioctadec-11-enoyl, n-C18:1) ⇌ Cardiolipin (tetraoctadec-11-enoyl, n-C18:1) + Glycerol  (periplasm)
   Genes: G_PA14_71220 or G_PA14_36690 or G_PA14_70110

109. Cardiolipin hydrolase (periplasm, n-C18:1)
   Cardiolipin (tetraoctadec-11-enoyl, n-C18:1) + H2O → H+ + 1,2-dioctadec-11-enoyl-sn-glycerol 3-phosphate + Phosphatidylglycerol (dioctadec-11-enoyl, n-C18:1)  (periplasm)

110. Lysophospholipase L2 (2-acylglycerophosphoethanolamine, n-C16:0), EC 3.1.1.5
   2-Acyl-sn-glycero-3-phosphoethanolamine (n-C16:0) + H2O → Sn-Glycero-3-phosphoethanolamine + H+ + Hexadecanoate (n-C16:0)  (cytosol)
   Genes: G_PA14_21320

111. Glycerophosphodiester phosphodiesterase (Glycerophosphoethanolamine), EC 3.1.4.2, 3.1.4.46
   Sn-Glycero-3-phosphoethanolamine + H2O → Ethanolamine + Glycerol 3-phosphate + H+  (cytosol)
   Genes: G_PA14_25400

112. Lysophospholipase L2 (2-acylglycerophosphoethanolamine, n-C18:0), EC 3.1.1.5
   2-Acyl-sn-glycero-3-phosphoethanolamine (n-C18:0) + H2O → Sn-Glycero-3-phosphoethanolamine + H+ + Octadecanoate (n-C18:0)  (cytosol)
   Genes: G_PA14_21320

113. Phosphatidylglycerol phosphate phosphatase (periplasm, n-C14:0), EC 3.1.3.27
   H2O + Phosphatidylglycerophosphate (didodecanoyl, n-C12:0) → Phosphatidylglycerol (didodecanoyl, n-C12:0) + Phosphate  (periplasm)
   Genes: G_PA14_11470

114. Phosphatidylglycerol phosphate phosphatase (periplasm, n-C14:0), EC 3.1.3.27
   H2O + Phosphatidylglycerophosphate (ditetradecanoyl, n-C14:0) → Phosphatidylglycerol (ditetradecanoyl, n-C14:0) + Phosphate  (periplasm)
   Genes: G_PA14_11470

115. Phosphatidylglycerol phosphate phosphatase (periplasm, n-C14:1), EC 3.1.3.27
   H2O + Phosphatidylglycerophosphate (ditetradec-7-enoyl, n-C14:1) → Phosphatidylglycerol (ditetradec-7-enoyl, n-C14:1) + Phosphate  (periplasm)
   Genes: G_PA14_11470

116. Phosphatidylglycerol phosphate phosphatase (periplasm, n-C16:0), EC 3.1.3.27
   H2O + Phosphatidylglycerophosphate (dihexadecanoyl, n-C16:0) → Phosphatidylglycerol (dihexadecanoyl, n-C16:0) + Phosphate  (periplasm)
   Genes: G_PA14_11470

117. Phosphatidylglycerol phosphate phosphatase (periplasm, n-C16:1), EC 3.1.3.27
   H2O + Phosphatidylglycerophosphate (dihexadec-9-enoyl, n-C16:1) → Phosphatidylglycerol (dihexadec-9-enoyl, n-C16:1) + Phosphate  (periplasm)
   Genes: G_PA14_11470

118. Phosphatidylglycerol phosphate phosphatase (periplasm, n-C18:0), EC 3.1.3.27
   H2O + Phosphatidylglycerophosphate (dioctadecanoyl, n-C18:0) → Phosphatidylglycerol (dioctadecanoyl, n-C18:0) + Phosphate  (periplasm)
   Genes: G_PA14_11470

119. Phosphatidylglycerol phosphate phosphatase (periplasm, n-C18:1), EC 3.1.3.27
   H2O + Phosphatidylglycerophosphate (dioctadec-11-enoyl, n-C18:1) → Phosphatidylglycerol (dioctadec-11-enoyl, n-C18:1) + Phosphate  (periplasm)
   Genes: G_PA14_11470

120. Phospholipase A2 (phosphatidylethanolamine, n-C16:0) (periplasm)
   H2O + Phosphatidylethanolamine (dihexadecanoyl, n-C16:0) → 1-Acyl-sn-glycero-3-phosphoethanolamine (n-C16:0) + H+ + Hexadecanoate (n-C16:0)  (periplasm)

121. Lysophospholipase L1 (2-acylglycerophosphoethanolamine, n-C16:0) (periplasm), EC 3.1.1.5, 3.1.2.-
   1-Acyl-sn-glycero-3-phosphoethanolamine (n-C16:0) + H2O → Sn-Glycero-3-phosphoethanolamine + H+ + Hexadecanoate (n-C16:0)  (periplasm)
   Genes: G_PA14_27160

122. Glycerophosphodiester phosphodiesterase (Glycerophosphoethanolamine), EC 3.1.4.2, 3.1.4.46
   Sn-Glycero-3-phosphoethanolamine + H2O → Ethanolamine + Glycerol 3-phosphate + H+  (periplasm)
   Genes: G_PA14_04550

123. Phospholipase A2 (phosphatidylethanolamine, n-C18:0) (periplasm)
   H2O + Phosphatidylethanolamine (dioctadecanoyl, n-C18:0) → 1-Acyl-sn-glycero-3-phosphoethanolamine (n-C18:0) + H+ + Octadecanoate (n-C18:0)  (periplasm)

124. Lysophospholipase L1 (2-acylglycerophosphoethanolamine, n-C18:0) (periplasm), EC 3.1.1.5, 3.1.2.-
   1-Acyl-sn-glycero-3-phosphoethanolamine (n-C18:0) + H2O → Sn-Glycero-3-phosphoethanolamine + H+ + Octadecanoate (n-C18:0)  (periplasm)
   Genes: G_PA14_27160

125. sn-Glycerol-3-phosphate:NAD+ 2-oxidoreductase, EC 1.1.1.94
   Dihydroxyacetone phosphate + H+ + Nicotinamide adenine dinucleotide - reduced → Glycerol 3-phosphate + Nicotinamide adenine dinucleotide  (cytosol)
   Genes: G_PA14_43640

126. Phospholipase A2 (phosphatidylethanolamine, n-C12:0) (periplasm)
   H2O + Phosphatidylethanolamine (didodecanoyl, n-C12:0) → 1-Acyl-sn-glycero-3-phosphoethanolamine (n-C12:0) + Dodecanoate (n-C12:0) + H+  (periplasm)

127. Lysophospholipase L1 (2-acylglycerophosphoethanolamine, n-C12:0) (periplasm), EC 3.1.1.5, 3.1.2.-
   1-Acyl-sn-glycero-3-phosphoethanolamine (n-C12:0) + H2O → Dodecanoate (n-C12:0) + Sn-Glycero-3-phosphoethanolamine + H+  (periplasm)
   Genes: G_PA14_27160

128. Phospholipase A2 (phosphatidylethanolamine, n-C16:1) (periplasm)
   H2O + Phosphatidylethanolamine (dihexadec-9enoyl, n-C16:1) → 1-Acyl-sn-glycero-3-phosphoethanolamine (n-C16:1) + H+ + Hexadecenoate (n-C16:1)  (periplasm)

129. Lysophospholipase L1 (2-acylglycerophosphoethanolamine, n-C16:1) (periplasm), EC 3.1.1.5, 3.1.2.-
   1-Acyl-sn-glycero-3-phosphoethanolamine (n-C16:1) + H2O → Sn-Glycero-3-phosphoethanolamine + H+ + Hexadecenoate (n-C16:1)  (periplasm)
   Genes: G_PA14_27160

Genes: G_PA14_25670, G_PA14_25640, G_PA14_00060, G_PA14_56570, G_PA14_07580, G_PA14_51920, G_PA14_71220, G_PA14_36690, G_PA14_70110, G_PA14_17675, G_PA14_17120, G_PA14_16860, G_PA14_25400, G_PA14_34250, G_PA14_63330, G_PA14_04550, G_PA14_27160, G_PA14_21320, G_PA14_11470, G_PA14_30670, G_PA14_65500, G_PA14_62120, G_PA14_43640